One subsystem of Gut microbiome atlas model msp_0250, a genome-scale metabolic model of [Ruminococcus] lactaris (metagenomic species pangenome msp_0250): 23 reactions.
The model file names no subsystems; reactions are grouped by the subsystem or pathway that their identifiers have in BiGG, VMH, KEGG or MetaCyc, so a group may be only a fragment of its pathway.

reaction | equation | compartment | EC | gene rule | PMID
ATP:oxaloacetate carboxy-lyase (transphosphorylating) | ATP + Oxaloacetate + H+ => ADP + CO2 + Phosphoenolpyruvate | cytosol | 4.1.1.49 | - | -
ATP:pyruvate O2-phosphotransferase | ADP + Phosphoenolpyruvate => ATP + Pyruvate | cytosol | 2.7.1.40 | - | -
pyruvate:thiamin diphosphate acetaldehydetransferase | Pyruvate + TPP + H+ => CO2 + 2-Hydroxyethyl-ThPP | cytosol | 1.2.4.1, 2.2.1.6, 4.1.1.1 | - | -
(S)-Lactate:NAD+ oxidoreductase | NADH + Pyruvate + H+ => NAD + L-Lactate | cytosol | 1.1.1.27 | - | -
pyruvate:ferredoxin 2-oxidoreductase (CoA-acetylating) | CoA + Pyruvate + 2 Oxidizedferredoxin => CO2 + Acetyl-CoA + 2 H+ + 2 Reducedferredoxin | cytosol | 1.2.7.1 | - | -
acetyl-CoA:enzyme N6-(dihydrolipoyl)lysine S-acetyltransferase | Acetyl-CoA + Dihydrolipoamide <=> CoA + S-Acetyldihydrolipoamide | cytosol | 2.3.1.12 | - | -
2-Phospho-D-glycerate hydro-lyase | 2-Phospho-D-glycerate <=> H2O + Phosphoenolpyruvate | cytosol | 4.2.1.11 | - | -
Ethanol:NADP+ oxidoreductase | NADP + Ethanol <=> NADPH + H+ + Acetaldehyde | cytosol | 1.1.1.2, 1.1.1.71 | - | -
Acetaldehyde:NAD+ oxidoreductase | H2O + NAD + Acetaldehyde => NADH + Acetate + 2 H+ | cytosol | 1.2.1.3, 1.2.1.5 | - | -
Ethanol:NAD+ oxidoreductase | NAD + Ethanol <=> NADH + H+ + Acetaldehyde | cytosol | 1.1.1.1, 1.1.1.71 | - | -
alpha-D-Glucose 1-phosphate 1,6-phosphomutase | Glucose-1-phosphate <=> D-glucose-6-phosphate | cytosol | 5.4.2.2, 5.4.2.5 | - | -
alpha-D-Glucose 6-phosphate ketol-isomerase | D-glucose-6-phosphate <=> beta-D-Glucose 6-phosphate | cytosol | 5.1.3.15, 5.3.1.9 | - | -
beta-D-Glucose 6-phosphate ketol-isomerase | beta-D-Glucose 6-phosphate <=> D-fructose-6-phosphate | cytosol | 5.3.1.9 | - | -
D-Glyceraldehyde-3-phosphate ketol-isomerase | Glyceraldehyde3-phosphate <=> Glycerone-phosphate | cytosol | 5.3.1.1 | - | -
D-Glyceraldehyde-3-phosphate:NAD+ oxidoreductase(phosphorylating) | NAD + Phosphate + Glyceraldehyde3-phosphate <=> NADH + 1,3-Bisphospho-D-glycerate | cytosol | 1.2.1.12, 1.2.1.13, 1.2.1.59 | - | -
D-Glyceraldehyde-3-phosphate:NADP+ oxidoreductase(phosphorylating) | NADP + Phosphate + Glyceraldehyde3-phosphate <=> NADPH + 1,3-Bisphospho-D-glycerate | cytosol | 1.2.1.12, 1.2.1.13, 1.2.1.59 | - | -
ATP:3-phospho-D-glycerate 1-phosphotransferase | ADP + 1,3-Bisphospho-D-glycerate => ATP + H+ + 3-Phosphoglycerate | cytosol | 2.7.2.3 | - | -
2-Phospho-D-glycerate 2,3-phosphomutase | 2-Phospho-D-glycerate <=> 3-Phosphoglycerate | cytosol | 5.4.2.1, 5.4.2.4 | - | -
alpha-D-Glucose 1-epimerase | D-Glucose <=> beta-D-Glucose | cytosol | 5.1.3.3 | - | -
ATP:D-glucose 6-phosphotransferase | ATP + beta-D-Glucose => ADP + beta-D-Glucose 6-phosphate | cytosol | 2.7.1.1, 2.7.1.2 | - | -
Protein-N(pai)-phosphohistidine:sugar N(pai)-phosphotransferase | D-Glucose + H+ + Protein N-pros-phosphohistidine => D-glucose-6-phosphate + Protein histidine | cytosol | 2.7.1.69 | - | -
Protein-N(pai)-phosphohistidine:sugar N(pai)-phosphotransferase | H+ + Salicin + Protein N-pros-phosphohistidine => Salicin-6P + Protein histidine | cytosol | 2.7.1.69 | - | -
Protein-N(pai)-phosphohistidine:sugar N(pai)-phosphotransferase | H+ + Ursin + Protein N-pros-phosphohistidine => Arbutin-6P + Protein histidine | cytosol | 2.7.1.69 | - | -

Subsystem: Glycolysis / Gluconeogenesis